Marvinbryantia_formatexigens_I_52_DSM_14469 (TobyL98/RP2_gutFBA): Unassigned
Organism: Marvinbryantia formatexigens
5 reactions and 6 genes.

reaction | equation | compartment | EC | gene rule | PMID
oxaloacetate decarboxylase | H+ + Oxaloacetate -> CO2 + pyruvate | cytosol | 1.1.1.38, 1.1.1.40, 4.1.1.3 | 478749.5.peg.3714 or (478749.5.peg.4263 and 478749.5.peg.4264) | -
D-Glyceraldehyde:NAD+ oxidoreductase Glycerolipid metabolism EC:1.2.1.3 | H2O + NAD+ + D-Glyceraldehyde <-> 2 H+ + NADH + D-glycerate | cytosol | - | 478749.5.peg.1239 | -
ATP:(R)-glycerate 3-phosphotransferase Glycine, serine and threonine metabolism EC:2.7.1.31 | ATP + D-glycerate -> H+ + ADP + 3-Phospho-D-glycerate | cytosol | - | 478749.5.peg.274 | -
Isocitrate:NADP+ oxidoreductase (decarboxylating) Citrate cycle (TCA cycle) EC:1.1.1.42 | NADP+ + Isocitrate <-> H+ + NADPH + oxalatosuccinate(3-) | cytosol | 1.1.1.42 | 478749.5.peg.1150 | -
Oxalosuccinate:NADP+ oxidoreductase (decarboxylating) Citrate cycle (TCA cycle) EC:1.1.1.42 | H+ + oxalatosuccinate(3-) -> 2-Oxoglutarate + CO2 | cytosol | 1.1.1.42 | 478749.5.peg.1150 | -

Genes: 478749.5.peg.3714, 478749.5.peg.4263, 478749.5.peg.4264, 478749.5.peg.1150, 478749.5.peg.274, 478749.5.peg.1239